Reactions with no subsystem in Lentilactobacillus buchneri subsp. silagei CD034 (part 2 of 2)
Subsystem of Lactobacillus buchneri CD034 (Tjmoutinho/Lactobacillus), a genome-scale metabolic model of Lentilactobacillus buchneri subsp. silagei CD034. It holds 282 reactions and 208 genes.

142. ITP:D-fructose-6-phosphate 1-phosphotransferase, EC 2.7.1.11
   ITP + D-fructose-6-phosphate <=> H+ + IDP + D-fructose-1,6-bisphosphate  (cytosol)
   Genes: 1071400_._3_._peg_._1337 or 1071400_._3_._peg_._1739

143. UTP:D-fructose-6-phosphate 1-phosphotransferase, EC 2.7.1.11
   UTP + D-fructose-6-phosphate <=> UDP + H+ + D-fructose-1,6-bisphosphate  (cytosol)
   Genes: 1071400_._3_._peg_._1337 or 1071400_._3_._peg_._1739

144. ADP:D-fructose-6-phosphate 1-phosphotransferase, EC 2.7.1.146
   ADP + D-fructose-6-phosphate <=> AMP + 2 H+ + D-fructose-1,6-bisphosphate  (cytosol)
   Genes: 1071400_._3_._peg_._744

145. CTP:D-fructose-6-phosphate 1-phosphotransferase, EC 2.7.1.11
   CTP + D-fructose-6-phosphate <=> H+ + CDP + D-fructose-1,6-bisphosphate  (cytosol)
   Genes: 1071400_._3_._peg_._1337 or 1071400_._3_._peg_._1739

146. D-glucose-6-phosphate aldose-ketose-isomerase, EC 5.3.1.9
   D-glucose-6-phosphate <=> D-fructose-6-phosphate  (cytosol)
   Genes: 1071400_._3_._peg_._2252 or 1071400_._3_._peg_._2422

147. Maltodextrin glucosidase (maltoheptaose)
   H2O + Maltoheptaose <=> D-Glucose + Maltohexaose  (cytosol)
   Genes: 1071400_._3_._peg_._145

148. beta-glucosidase (methyl-alpha-D-glucoside), EC 3.2.1.21
   H2O + alpha-Methyl-D-glucoside <=> D-Glucose + Methanol  (cytosol)
   Genes: 1071400_._3_._peg_._1936

149. beta-glucosidase, EC 3.2.1.21
   H2O + beta-Methylglucoside <=> D-Glucose + Methanol  (cytosol)
   Genes: 1071400_._3_._peg_._1936

150. ATP:nucleoside-phosphate phosphotransferase, EC 2.7.4.4
   ATP + Nucleoside phosphate <=> ADP + NDP  (cytosol)
   Genes: 1071400_._3_._peg_._1228

151. diacylglycerol kinase (n-C14:1), EC 2.7.1.107
   ATP + 1,2-Diacyl-sn-glycerol ditetradec-7-enoyl <=> ADP + 1,2-ditetradec-7-enoyl-sn-glycerol 3-phosphate  (cytosol)
   Genes: 1071400_._3_._peg_._1104

152. CDP-diacylglycerol synthetase (n-C14:1), EC 2.7.7.41
   CTP + 1,2-ditetradec-7-enoyl-sn-glycerol 3-phosphate <=> PPi + H+ + CDP-1,2-ditetradec-7-enoylglycerol  (cytosol)
   Genes: 1071400_._3_._peg_._1066

153. rxn02687, EC 1.1.1.379, 1.2.1.-
   NAD + (R)-Mandelate <=> NADH + H+ + Benzoylformate  (cytosol)
   Genes: 1071400_._3_._peg_._1986

154. ATP:sedoheptulose 1-phosphotransferase, EC 2.7.1.3
   ATP + Volemulose <=> ADP + Sedoheptulose 1-phosphate  (cytosol)
   Genes: 1071400_._3_._peg_._1814

155. reduced-riboflavin:NAD+ oxidoreductase, EC 1.5.1.30, 1.5.1.41
   NADH + 2 H+ + Riboflavin <=> NAD + Reduced riboflavin  (cytosol)
   Genes: 1071400_._3_._peg_._1236

156. 2-Acetolactate carboxy-lyase, EC 4.1.1.5
   H+ + ALCTT => CO2 + ACTN  (cytosol)
   Genes: 1071400_._3_._peg_._193 or 1071400_._3_._peg_._51

157. NAD kinase (dTTP), EC 2.7.1.23
   NAD + TTP <=> NADP + H+ + dTDP  (cytosol)
   Genes: 1071400_._3_._peg_._696

158. methionyl aminopeptidase
   H2O + gly-pro-L => Glycine + L-Proline  (cytosol)
   Genes: 1071400_._3_._peg_._2031

159. lactate oxidation, EC 1.1.2.3
   L-Lactate + Ubiquinone-8 => Pyruvate + Ubiquinol-8  (cytosol)
   Genes: 1071400_._3_._peg_._1568 or 1071400_._3_._peg_._315 or 1071400_._3_._peg_._317

160. 2-Acetolactate pyruvate-lyase (carboxylating), EC 2.2.1.6
   TPP + ALCTT <=> Pyruvate + 2-Hydroxyethyl-ThPP  (cytosol)
   Genes: 1071400_._3_._peg_._52

161. isopentadecanoyl-Diacylglycerol kinase, EC 2.7.1.107
   ATP + 1,2-Diisopentadecanoyl-sn-glycerol <=> ADP + 1,2-diisopentadecanoyl-sn-glycerol 3-phosphate  (cytosol)
   Genes: 1071400_._3_._peg_._1104

162. isopentadecanoyl-phosphatidate cytidylyltransferase, EC 2.7.7.41
   CTP + 1,2-diisopentadecanoyl-sn-glycerol 3-phosphate <=> PPi + H+ + CDP-1,2-diisopentadecanoylglycerol  (cytosol)
   Genes: 1071400_._3_._peg_._1066

163. Biuret amidohydrolase, EC 3.5.1.84
   H2O + H+ + Biuret <=> CO2 + NH3 + Urea  (cytosol)
   Genes: 1071400_._3_._peg_._754

164. D-ribose aldose-ketose-isomerase, EC 5.3.1.20
   D-Ribose <=> D-Ribulose  (cytosol)
   Genes: 1071400_._3_._peg_._2222

165. diacylglycerol kinase (n-C18:1), EC 2.7.1.107
   ATP + 1,2-Diacyl-sn-glycerol dioctadec-11-enoyl <=> ADP + 1,2-dioctadec-11-enoyl-sn-glycerol 3-phosphate  (cytosol)
   Genes: 1071400_._3_._peg_._1104

166. CDP-diacylglycerol synthetase (n-C18:1), EC 2.7.7.41
   CTP + 1,2-dioctadec-11-enoyl-sn-glycerol 3-phosphate <=> PPi + H+ + CDP-1,2-dioctadec-11-enoylglycerol  (cytosol)
   Genes: 1071400_._3_._peg_._1066

167. diacylglycerol kinase (n-C16:0), EC 2.7.1.107
   ATP + 1,2-Diacyl-sn-glycerol dihexadecanoyl <=> ADP + 1,2-dihexadecanoyl-sn-glycerol 3-phosphate  (cytosol)
   Genes: 1071400_._3_._peg_._1104

168. CDP-diacylglycerol synthetase (n-C16:0), EC 2.7.7.41
   CTP + 1,2-dihexadecanoyl-sn-glycerol 3-phosphate <=> PPi + H+ + CDP-1,2-dihexadecanoylglycerol  (cytosol)
   Genes: 1071400_._3_._peg_._1066

169. 14-methyl-trans-pentadec-2-enoyl-ACP:NAD+ oxidoreductase (A-specific), EC 1.3.1.0
   NADH + H+ + 14-methyl-trans-pentadec-2-enoyl-ACP => NAD + 14-methyl-pentadecanoyl-ACP  (cytosol)
   Genes: 1071400_._3_._peg_._1661

170. Undecaprenyl-diphospho-N-acetylmuramoyl-(N-acetylglucosamine)-, EC 6.3.1.2
   ATP + NH3 + Undecaprenyl-diphospho-N-acetylmuramoyl-(N-acetylglucosamine)-L-alanyl-D-glutamyl-L-lysyl-D-alanyl-D-alanine => ADP + Phosphate + H+ + Undecaprenyl-diphospho-N-acetylmuramoyl-(N-acetylglucosamine)-L-alanyl-D-glutaminyl-L-lysyl-D-alanyl-D-alanine  (cytosol)
   Genes: 1071400_._3_._peg_._1248

171. 10-methyl-trans-undec-2-enoyl-ACP:NAD+ oxidoreductase (A-specific), EC 1.3.1.0
   NADH + H+ + 10-methyl-trans-undec-2-enoyl-ACP => NAD + 10-methyl-undecanoyl-ACP  (cytosol)
   Genes: 1071400_._3_._peg_._1661

172. 10-methyl-undecanoyl-ACP:malonyl-[acyl-carrier-protein] C-acyltransferase (decarboxylating), EC 2.3.1.0
   Malonyl-acyl-carrierprotein- + 10-methyl-undecanoyl-ACP => CO2 + ACP + 12-methyl-3-oxo-tridecanoyl-ACP  (cytosol)
   Genes: 1071400_._3_._peg_._1667 and 1071400_._3_._peg_._1671

173. 6-methyl-trans-hept-2-enoyl-ACP:NAD+ oxidoreductase (A-specific), EC 1.3.1.0
   NADH + H+ + 6-methyl-trans-hept-2-enoyl-ACP => NAD + 6-methyl-heptanoyl-ACP  (cytosol)
   Genes: 1071400_._3_._peg_._1661

174. 6-methyl-heptanoyl-ACP:malonyl-[acyl-carrier-protein] C-acyltransferase (decarboxylating), EC 2.3.1.0
   Malonyl-acyl-carrierprotein- + 6-methyl-heptanoyl-ACP => CO2 + ACP + 8-methyl-3-oxo-nonanoyl-ACP  (cytosol)
   Genes: 1071400_._3_._peg_._1667 and 1071400_._3_._peg_._1671

175. guanylate kinase (GMP:dATP)
   H+ + dATP + GMP <=> GDP + dADP  (cytosol)
   Genes: 1071400_._3_._peg_._1228

176. rxn03282, EC 1.1.1.1
   NAD + 5beta-Cholestane-3alpha,7alpha,26-triol <=> NADH + H+ + 3alpha,7alpha-Dihydroxy-5beta-cholestan-26-al  (cytosol)
   Genes: 1071400_._3_._peg_._1274 or 1071400_._3_._peg_._1400 or 1071400_._3_._peg_._1795 or 1071400_._3_._peg_._2157 or 1071400_._3_._peg_._829

177. Isomaltose 6-alpha-D-glucanohydrolase, EC 3.2.1.10
   H2O + Brachiose => 2 D-Glucose  (cytosol)
   Genes: 1071400_._3_._peg_._145

178. RNA transcription
   => RNA transcription  (cytosol)
   Genes: 1071400_._3_._peg_._1071 and 1071400_._3_._peg_._1110 and 1071400_._3_._peg_._1211 and 1071400_._3_._peg_._1703 and 1071400_._3_._peg_._1733 and 1071400_._3_._peg_._1734 and 1071400_._3_._peg_._19 and 1071400_._3_._peg_._20 and 1071400_._3_._peg_._2376

179. N-Methylhexanamide amidohydrolase, EC 3.5.1.39
   H2O + N-Methylhexanamide <=> Methanamine + Hexanoate  (cytosol)
   Genes: 1071400_._3_._peg_._1001

180. alpha-D-Hexose 1-phosphate 1,6-phosphomutase, EC 5.4.2.2
   alpha-D-Hexose 1-phosphate <=> alpha-D-Hexose 6-phosphate  (cytosol)
   Genes: 1071400_._3_._peg_._1335

181. Acetyl-CoA:maltose O-acetyltransferase, EC 2.3.1.79
   Acetyl-CoA + Maltose => CoA + Acetyl-maltose  (cytosol)
   Genes: 1071400_._3_._peg_._2112 or 1071400_._3_._peg_._806

182. aminopeptidase, EC 3.4.13.18
   H2O + Ala-Leu => L-Alanine + L-Leucine  (cytosol)
   Genes: 1071400_._3_._peg_._2031

183. isotetradecanoyl-lipoteichoic acid synthesis (n=24), linked, unsubstituted, EC 2.7.8.12
   24 CDPglycerol + Diglucosyl-1,2 diisotetradecanoylglycerol <=> 24 CMP + 24 H+ + Isotetradecanoyllipoteichoic acid (n=24), linked, unsubstituted  (cytosol)
   Genes: 1071400_._3_._peg_._1097

184. isotetradecanoyl-lipoteichoic acid synthesis (n=24), unlinked, D-alanine substituted
   24 ATP + 24 D-Alanine + Isotetradecanoyllipoteichoic acid (n=24), linked, unsubstituted => 24 PPi + 24 AMP + 48 H+ + Isotetradecanoyllipoteichoic acid (n=24), linked, D-alanine substituted  (cytosol)
   Genes: 1071400_._3_._peg_._132 or 1071400_._3_._peg_._133

185. Secondary_alcohol:NAD+ oxidoreductase, EC 1.1.1.1
   NAD + Secondary alcohol <=> NADH + H+ + Ketone  (cytosol)
   Genes: 1071400_._3_._peg_._1274 or 1071400_._3_._peg_._1400 or 1071400_._3_._peg_._1795 or 1071400_._3_._peg_._2157 or 1071400_._3_._peg_._829

186. Protein biosynthesis
   => Protein biosynthesis  (cytosol)
   Genes: (1071400_._3_._peg_._1470 or 1071400_._3_._peg_._351) and 1071400_._3_._peg_._1016 and 1071400_._3_._peg_._1060 and 1071400_._3_._peg_._1092 and 1071400_._3_._peg_._1093 and 1071400_._3_._peg_._11 and 1071400_._3_._peg_._1100 and 1071400_._3_._peg_._1107 and 1071400_._3_._peg_._1108 and 1071400_._3_._peg_._1161 and 1071400_._3_._peg_._1202 and 1071400_._3_._peg_._1206 and 1071400_._3_._peg_._1217 and 1071400_._3_._peg_._1224 and 1071400_._3_._peg_._1240 and 1071400_._3_._peg_._1242 and 1071400_._3_._peg_._1264 and 1071400_._3_._peg_._1265 and 1071400_._3_._peg_._1285 and 1071400_._3_._peg_._1286 and 1071400_._3_._peg_._1288 and 1071400_._3_._peg_._1313 and 1071400_._3_._peg_._1348 and 1071400_._3_._peg_._1464 and 1071400_._3_._peg_._1465 and 1071400_._3_._peg_._1475 and 1071400_._3_._peg_._1476 and 1071400_._3_._peg_._15 and 1071400_._3_._peg_._1556 and 1071400_._3_._peg_._1561 and 1071400_._3_._peg_._1580 and 1071400_._3_._peg_._1601 and 1071400_._3_._peg_._1607 and 1071400_._3_._peg_._1684 and 1071400_._3_._peg_._1685 and 1071400_._3_._peg_._1686 and 1071400_._3_._peg_._1696 and 1071400_._3_._peg_._1697 and 1071400_._3_._peg_._1702 and 1071400_._3_._peg_._1704 and 1071400_._3_._peg_._1705 and 1071400_._3_._peg_._1709 and 1071400_._3_._peg_._1710 and 1071400_._3_._peg_._1711 and 1071400_._3_._peg_._1712 and 1071400_._3_._peg_._1713 and 1071400_._3_._peg_._1714 and 1071400_._3_._peg_._1715 and 1071400_._3_._peg_._1716 and 1071400_._3_._peg_._1717 and 1071400_._3_._peg_._1718 and 1071400_._3_._peg_._1719 and 1071400_._3_._peg_._1720 and 1071400_._3_._peg_._1721 and 1071400_._3_._peg_._1722 and 1071400_._3_._peg_._1723 and 1071400_._3_._peg_._1724 and 1071400_._3_._peg_._1725 and 1071400_._3_._peg_._1726 and 1071400_._3_._peg_._1727 and 1071400_._3_._peg_._1728 and 1071400_._3_._peg_._1730 and 1071400_._3_._peg_._1731 and 1071400_._3_._peg_._1738 and 1071400_._3_._peg_._2286 and 1071400_._3_._peg_._681 and 1071400_._3_._peg_._718 and 1071400_._3_._peg_._771 and 1071400_._3_._peg_._772 and 1071400_._3_._peg_._9 and 1071400_._3_._peg_._981 and 1071400_._3_._peg_._987

187. rxn06752, EC 3.2.1.18
   H2O + GM2 <=> Neu5Ac + GA2  (cytosol)
   Genes: 1071400_._3_._peg_._1936

188. rxn06394, EC 3.2.1.18
   Neu5Ac + LacCer <=> H2O + GM3  (cytosol)
   Genes: 1071400_._3_._peg_._1936

189. rxn03467, EC 3.2.1.18
   H2O + GT1b <=> Neu5Ac + GD1b  (cytosol)
   Genes: 1071400_._3_._peg_._1936

190. rxn06760, EC 3.2.1.18
   Neu5Ac + GM1 <=> H2O + GD1a  (cytosol)
   Genes: 1071400_._3_._peg_._1936

191. rxn03185, EC 2.4.99.8
   CMP-N-acetylneuraminate + GD1a <=> CMP + H+ + GT1b  (cytosol)
   Genes: 1071400_._3_._peg_._1233

192. rxn06759, EC 2.4.99.8
   CMP-N-acetylneuraminate + GM1 <=> CMP + H+ + GD1b  (cytosol)
   Genes: 1071400_._3_._peg_._1233

193. isohexadecanoyl-Diacylglycerol kinase, EC 2.7.1.107
   ATP + 1,2-Diisohexadecanoyl-sn-glycerol <=> ADP + 1,2-diisohexadecanoyl-sn-glycerol 3-phosphate  (cytosol)
   Genes: 1071400_._3_._peg_._1104

194. isohexadecanoyl-phosphatidate cytidylyltransferase, EC 2.7.7.41
   CTP + 1,2-diisohexadecanoyl-sn-glycerol 3-phosphate <=> PPi + H+ + CDP-1,2-diisohexadecanoylglycerol  (cytosol)
   Genes: 1071400_._3_._peg_._1066

195. Maltodextrin glucosidase (dextrin)
   5 H2O + Dextrin => 6 D-Glucose  (cytosol)
   Genes: 1071400_._3_._peg_._145

196. UDPglucosamine 4-epimerase, EC 5.1.3.16
   UDP-glucosamine <=> UDP-galactosamine  (cytosol)
   Genes: 1071400_._3_._peg_._1460

197. ATP:erythritol 4-phosphotransferase, EC 2.7.1.27
   ATP + Phycite <=> ADP + D-Erythritol 4-phosphate  (cytosol)
   Genes: 1071400_._3_._peg_._1151 or 1071400_._3_._peg_._547

198. 3-Oxooctodecanoyl-ACP:malonyl-[acyl-carrier-protein] C-acyltransferase (decarboxylating), EC 2.3.1.0
   hexadecanoyl-acp + Malonyl-acyl-carrierprotein- => CO2 + ACP + 3-Oxooctodecanoyl-ACP  (cytosol)
   Genes: 1071400_._3_._peg_._1667 and 1071400_._3_._peg_._1671

199. rxn04132
   H2O + 5-Hydroxyisourate => CO2 + H+ + (R)-Allantoin  (cytosol)

200. L-Lactate dehydrogenase (menaquinone), EC 1.1.2.3
   L-Lactate + Menaquinone 8 => Pyruvate + Menaquinol 8  (cytosol)
   Genes: 1071400_._3_._peg_._1568 or 1071400_._3_._peg_._315 or 1071400_._3_._peg_._317

201. ATP:viomycin O-phosphotransferase, EC 2.7.1.103
   ATP + Viomycin <=> ADP + H+ + O-Phosphoviomycin  (cytosol)
   Genes: 1071400_._3_._peg_._1104

202. anteisopentadecanoyl-Diacylglycerol kinase, EC 2.7.1.107
   ATP + 1,2-Dianteisopentadecanoyl-sn-glycerol <=> ADP + 1,2-dianteisopentadecanoyl-sn-glycerol 3-phosphate  (cytosol)
   Genes: 1071400_._3_._peg_._1104

203. anteisopentadecanoyl-phosphatidate cytidylyltransferase, EC 2.7.7.41
   CTP + 1,2-dianteisopentadecanoyl-sn-glycerol 3-phosphate <=> PPi + H+ + CDP-1,2-dianteisopentadecanoylglycerol  (cytosol)
   Genes: 1071400_._3_._peg_._1066

204. trehalose 6-phosphate:phosphate b-D-glucosyltransferase, EC 2.4.1.216
   Phosphate + Trehalose 6-phosphate <=> D-glucose-6-phosphate + beta-D-Glucose 1-phosphate  (cytosol)
   Genes: 1071400_._3_._peg_._1334

205. Se-Adenosylselenohomocysteine hydrolase, EC 3.3.1.1
   H2O + Se-Adenosylselenohomocysteine <=> Adenosine + Selenohomocysteine  (cytosol)
   Genes: 1071400_._3_._peg_._2182

206. anteisopentadecanoyl-lipoteichoic acid synthesis (n=24), linked, unsubstituted, EC 2.7.8.12
   24 CDPglycerol + Diglucosyl-1,2 dianteisopentadecanoylglycerol <=> 24 CMP + 24 H+ + Anteisopentadecanoyllipoteichoic acid (n=24), linked, unsubstituted  (cytosol)
   Genes: 1071400_._3_._peg_._1097

207. anteisopentadecanoyl-lipoteichoic acid synthesis (n=24), unlinked, D-alanine substituted
   24 ATP + 24 D-Alanine + Anteisopentadecanoyllipoteichoic acid (n=24), linked, unsubstituted => 24 PPi + 24 AMP + 47 H+ + Anteisopentadecanoyllipoteichoic acid (n=24), linked, D-alanine substituted  (cytosol)
   Genes: 1071400_._3_._peg_._132 or 1071400_._3_._peg_._133

208. ATP:protein-L-histidine N(pi)-phosphotransferase, EC 2.7.13.1
   ATP + Protein histidine <=> ADP + H+ + Protein N-pros-phosphohistidine  (cytosol)
   Genes: 1071400_._3_._peg_._1042 or 1071400_._3_._peg_._2119

209. rxn06750, EC 2.4.99.8
   CMP-N-acetylneuraminate + GM2 <=> CMP + H+ + GD2  (cytosol)
   Genes: 1071400_._3_._peg_._1233

210. 4-methyl-trans-pent-2-enoyl-ACP:NAD+ oxidoreductase (A-specific), EC 1.3.1.0
   NADH + H+ + 4-methyl-trans-pent-2-enoyl-ACP => NAD + 4-methyl-pentanoyl-ACP  (cytosol)
   Genes: 1071400_._3_._peg_._1661

211. 4-methyl-pentanoyl-ACP:malonyl-[acyl-carrier-protein] C-acyltransferase (decarboxylating), EC 2.3.1.0
   Malonyl-acyl-carrierprotein- + 4-methyl-pentanoyl-ACP => CO2 + ACP + 6-methyl-3-oxo-heptanoyl-ACP  (cytosol)
   Genes: 1071400_._3_._peg_._1667 and 1071400_._3_._peg_._1671

212. 12-methyl-trans-tridec-2-enoyl-ACP:NAD+ oxidoreductase (A-specific), EC 1.3.1.0
   NADH + H+ + 12-methyl-trans-tridec-2-enoyl-ACP => NAD + 12-methyl-tridecanoyl-ACP  (cytosol)
   Genes: 1071400_._3_._peg_._1661

213. 12-methyl-tridecanoyl-ACP:malonyl-[acyl-carrier-protein] C-acyltransferase (decarboxylating), EC 2.3.1.0
   Malonyl-acyl-carrierprotein- + 12-methyl-tridecanoyl-ACP => CO2 + ACP + 14-methyl-3-oxo-pentadecanoyl-ACP  (cytosol)
   Genes: 1071400_._3_._peg_._1667 and 1071400_._3_._peg_._1671

214. [Protein]-L-serine epimerase, EC 5.1.1.16
   Protein serine <=> [Protein]-D-serine  (cytosol)
   Genes: 1071400_._3_._peg_._1025

215. Glycerone phosphate phosphohydrolase (alkaline optimum), EC 3.1.3.1, 3.1.3.2
   H2O + Glycerone-phosphate => Phosphate + Glycerone  (cytosol)
   Genes: 1071400_._3_._peg_._487

216. ADP:D-ribose-5-phosphate adenylyltransferase, EC 2.7.7.35
   ADP + ribose-5-phosphate <=> Phosphate + ADPribose  (cytosol)
   Genes: 1071400_._3_._peg_._1637

217. isopentadecanoyl-lipoteichoic acid synthesis (n=24), linked, unsubstituted, EC 2.7.8.12
   24 CDPglycerol + Diglucosyl-1,2 diisopentadecanoylglycerol <=> 24 CMP + 24 H+ + Isopentadecanoyllipoteichoic acid (n=24), linked, unsubstituted  (cytosol)
   Genes: 1071400_._3_._peg_._1097

218. isopentadecanoyl-lipoteichoic acid synthesis (n=24), unlinked, D-alanine substituted
   24 ATP + 24 D-Alanine + Isopentadecanoyllipoteichoic acid (n=24), linked, unsubstituted => 24 PPi + 24 AMP + 48 H+ + Isopentadecanoyllipoteichoic acid (n=24), linked, D-alanine substituted  (cytosol)
   Genes: 1071400_._3_._peg_._132 or 1071400_._3_._peg_._133

219. CMP-N-acetylneuraminate:alpha-N-acetylneuraminyl-2,3-beta-D-galactoside alpha-2,8-N-acetylneuraminyltransferase, EC 2.4.99.8
   CMP-N-acetylneuraminate + alpha-N-Acetylneuraminyl-2,3-beta-D-galactosyl-R <=> CMP + H+ + alpha-N-Acetylneuraminyl-2,8-alpha-N-acetylneuraminyl-2,3-beta-D- galactosyl-R  (cytosol)
   Genes: 1071400_._3_._peg_._1233

220. Lysolecithin 2,3-acylmutase, EC 5.4.1.1
   3-Lysolecithin <=> 2-Lysolecithin  (cytosol)
   Genes: 1071400_._3_._peg_._1374

221. 3-Hydroxy-2-methylpropanoate:NAD+ oxidoreductase, EC 1.1.1.31
   NAD + 3-Hydroxyisobutyrate <=> NADH + H+ + 3-Oxo-2-methylpropanoate  (cytosol)
   Genes: 1071400_._3_._peg_._123 or 1071400_._3_._peg_._157 or 1071400_._3_._peg_._2302 or 1071400_._3_._peg_._49

222. Dihydrolipoamide:NAD+ oxidoreductase, EC 1.8.1.4
   NAD + Dihydrolipoamide <=> NADH + H+ + Lipoamide  (cytosol)
   Genes: 1071400_._3_._peg_._758

223. diacylglycerol kinase (n-C12:0), EC 2.7.1.107
   ATP + 1,2-Diacyl-sn-glycerol didodecanoyl <=> ADP + 1,2-didodecanoyl-sn-glycerol 3-phosphate  (cytosol)
   Genes: 1071400_._3_._peg_._1104

224. CDP-diacylglycerol synthetase (n-C12:0), EC 2.7.7.41
   CTP + 1,2-didodecanoyl-sn-glycerol 3-phosphate <=> PPi + H+ + CDP-1,2-didodecanoylglycerol  (cytosol)
   Genes: 1071400_._3_._peg_._1066

225. 8-methyl-trans-non-2-enoyl-ACP:NAD+ oxidoreductase (A-specific), EC 1.3.1.0
   NADH + H+ + 8-methyl-trans-non-2-enoyl-ACP => NAD + 8-methyl-nonanoyl-ACP  (cytosol)
   Genes: 1071400_._3_._peg_._1661

226. 8-methyl-nonanoyl-ACP:malonyl-[acyl-carrier-protein] C-acyltransferase (decarboxylating), EC 2.3.1.0
   Malonyl-acyl-carrierprotein- + 8-methyl-nonanoyl-ACP => CO2 + ACP + 10-methyl-3-oxo-undecanoyl-ACP  (cytosol)
   Genes: 1071400_._3_._peg_._1667 and 1071400_._3_._peg_._1671

227. myristoyl-lipoteichoic acid synthesis (n=24), linked, unsubstituted, EC 2.7.8.12
   24 CDPglycerol + Diglucosyl-1,2 dimyristoylglycerol <=> 24 CMP + 24 H+ + Myristoyllipoteichoic acid (n=24), linked, unsubstituted  (cytosol)
   Genes: 1071400_._3_._peg_._1097

228. myristoyl-lipoteichoic acid synthesis (n=24), unlinked, D-alanine substituted
   24 ATP + 24 D-Alanine + Myristoyllipoteichoic acid (n=24), linked, unsubstituted => 24 PPi + 24 AMP + 50 H+ + Myristoyllipoteichoic acid (n=24), linked, D-alanine substituted  (cytosol)
   Genes: 1071400_._3_._peg_._132 or 1071400_._3_._peg_._133

229. Undecaprenyl-diphospho-N-acetylmuramoyl-(N-acetylglucosamine)-, EC 6.3.1.2
   ATP + NH3 + Undecaprenyl-diphospho-N-acetylmuramoyl--N-acetylglucosamine-L-ala-D-glu-meso-2-6-diaminopimeloyl-D-ala-D-ala => ADP + Phosphate + H+ + Undecaprenyl-diphospho-N-acetylmuramoyl-(N-acetylglucosamine)-L-alanyl-D-glutaminyl-meso-2,6-diaminopimeloyl-D-alanyl-D-alanine  (cytosol)
   Genes: 1071400_._3_._peg_._1248

230. CDP-glycerol:poly(glycerophosphate) glycerophosphotransferase, EC 2.7.8.12
   45 CDPglycerol + N-Acetyl-beta-D-mannosaminyl-1,4-N-acetyl-D- glucosaminyldiphosphoundecaprenol <=> 45 CMP + 45 H+ + Prenol-45n teichoic acid  (cytosol)
   Genes: 1071400_._3_._peg_._1095 and 1071400_._3_._peg_._1097

231. D-alanine-poly(phosphoribitol) ligase, EC 6.1.1.13
   45 ATP + 45 D-Alanine + Prenol-45n teichoic acid => 45 PPi + 45 AMP + 90 H+ + Prenol-45n teichoic acid-alanine substituted  (cytosol)
   Genes: (1071400_._3_._peg_._132 or 1071400_._3_._peg_._133) and 1071400_._3_._peg_._129 and 1071400_._3_._peg_._130

232. Poly(glycerol-phosphate) alpha-glucosyltransferase, EC 2.4.1.52
   45 UDP-glucose + Prenol-45n teichoic acid => 45 UDP + Prenol-45n teichoic acid-glucose substituted  (cytosol)

233. adenylate kinase (Inorganic triphosphate)
   AMP + Triphosphate <=> ADP + PPi  (cytosol)
   Genes: 1071400_._3_._peg_._1707

234. rxn04133
   H2O + 5-Hydroxyisourate => CO2 + H+ + Allantoin  (cytosol)

235. palmitoyl-lipoteichoic acid synthesis (n=24), linked, unsubstituted, EC 2.7.8.12
   24 CDPglycerol + Diglucosyl-1,2 dipalmitoylglycerol <=> 24 CMP + 24 H+ + Palmitoyllipoteichoic acid (n=24), linked, unsubstituted  (cytosol)
   Genes: 1071400_._3_._peg_._1097

236. palmitoyl-lipoteichoic acid synthesis (n=24), unlinked, D-alanine substituted
   24 ATP + 24 D-Alanine + Palmitoyllipoteichoic acid (n=24), linked, unsubstituted => 24 PPi + 24 AMP + 48 H+ + Palmitoyllipoteichoic acid (n=24), linked, D-alanine substituted  (cytosol)
   Genes: 1071400_._3_._peg_._132 or 1071400_._3_._peg_._133

237. Acetamide amidohydrolase, EC 3.5.1.4
   H2O + Acetamide => NH3 + Acetate  (cytosol)
   Genes: 1071400_._3_._peg_._2217

238. hydrogen peroxide reductase (thioredoxin), EC 1.11.1.-
   H2O2 + trdrd => 2 H2O + trdox  (cytosol)
   Genes: Thioredoxin

239. trans-Octodec-2-enoyl-ACP:NAD+ oxidoreductase (A-specific), EC 1.3.1.0
   NADH + H+ + trans-Octodec-2-enoyl-ACP => NAD + Octodecanoyl-ACP  (cytosol)
   Genes: 1071400_._3_._peg_._1661

240. isotetradecanoyl-Diacylglycerol kinase, EC 2.7.1.107
   ATP + 1,2-Diisotetradecanoyl-sn-glycerol <=> ADP + 1,2-diisotetradecanoyl-sn-glycerol 3-phosphate  (cytosol)
   Genes: 1071400_._3_._peg_._1104

241. isotetradecanoyl-phosphatidate cytidylyltransferase, EC 2.7.7.41
   CTP + 1,2-diisotetradecanoyl-sn-glycerol 3-phosphate <=> PPi + H+ + CDP-1,2-diisotetradecanoylglycerol  (cytosol)
   Genes: 1071400_._3_._peg_._1066

242. diacylglycerol kinase (n-C14:0), EC 2.7.1.107
   ATP + 1,2-Diacyl-sn-glycerol ditetradecanoyl <=> ADP + 1,2-ditetradecanoyl-sn-glycerol 3-phosphate  (cytosol)
   Genes: 1071400_._3_._peg_._1104

243. CDP-diacylglycerol synthetase (n-C14:0), EC 2.7.7.41
   CTP + 1,2-ditetradecanoyl-sn-glycerol 3-phosphate <=> PPi + H+ + CDP-1,2-ditetradecanoylglycerol  (cytosol)
   Genes: 1071400_._3_._peg_._1066

244. 2-dehydropantoate formaldehyde-lyase (3-methyl-2-oxobutanoate-forming), EC 2.1.2.11, 4.1.2.12
   2-Dehydropantoate <=> Formaldehyde + 3-Methyl-2-oxobutanoate  (cytosol)
   Genes: 1071400_._3_._peg_._406

245. formaldehyde:NAD+ oxidoreductase (mycothiol-formylating), EC 1.2.1.-, 1.2.1.66
   NAD + Formaldehyde + Mycothiol <=> NADH + H+ + S-Formylmycothiol  (cytosol)
   Genes: 1071400_._3_._peg_._1986

246. diacylglycerol kinase (n-C16:1), EC 2.7.1.107
   ATP + 1,2-Diacyl-sn-glycerol dihexadec-9-enoyl <=> ADP + 1,2-dihexadec-9-enoyl-sn-glycerol 3-phosphate  (cytosol)
   Genes: 1071400_._3_._peg_._1104

247. CDP-diacylglycerol synthetase (n-C16:1), EC 2.7.7.41
   CTP + 1,2-dihexadec-9-enoyl-sn-glycerol 3-phosphate <=> PPi + H+ + CDP-1,2-dihexadec-9-enoylglycerol  (cytosol)
   Genes: 1071400_._3_._peg_._1066

248. Lysophospholipase L2 (2-acylglycerophosphoethanolamine, n-C18:0), EC 3.1.1.5
   H+ + Glycerophosphoethanolamine + ocdca => H2O + 2-Acyl-sn-glycero-3-phosphoethanolamine (n-C18:0)  (cytosol)

249. Phospholipase A1 (phosphatidylethanolamine, n-C18:0) (periplasm), EC 3.1.1.32
   H+ + ocdca + 2-Acyl-sn-glycero-3-phosphoethanolamine (n-C18:0) => H2O + phosphatidylethanolamine dioctadecanoyl  (cytosol)

250. stearoyl-UDP-glucosyltransferase (monoglucosyl)
   UDP-glucose + 1,2-Diacyl-sn-glycerol dioctadecanoyl => UDP + Monoglucosyl-1,2 distearoylglycerol  (cytosol)

251. stearoyl-UDP-glucosyltransferase (diglucosyl)
   UDP-glucose + Monoglucosyl-1,2 distearoylglycerol => UDP + Diglucosyl-1,2 distearoylglycerol  (cytosol)

252. stearoyl-lipoteichoic acid synthesis (n=24), linked, unsubstituted, EC 2.7.8.12
   24 CDPglycerol + Diglucosyl-1,2 distearoylglycerol <=> 24 CMP + 24 H+ + Stearoyllipoteichoic acid (n=24), linked, unsubstituted  (cytosol)
   Genes: 1071400_._3_._peg_._1097

253. stearoyl-lipoteichoic acid synthesis (n=24), unlinked, D-alanine substituted
   24 ATP + 24 D-Alanine + Stearoyllipoteichoic acid (n=24), linked, unsubstituted => 24 PPi + 24 AMP + 48 H+ + Stearoyllipoteichoic acid (n=24), linked, D-alanine substituted  (cytosol)
   Genes: 1071400_._3_._peg_._132 or 1071400_._3_._peg_._133

254. stearoyl-lipoteichoic acid synthesis (n=24), linked, glucose substituted, EC 2.4.1.52
   24 UDP-glucose + Stearoyllipoteichoic acid (n=24), linked, unsubstituted => 24 UDP + Stearoyllipoteichoic acid (n=24), linked, glucose substituted  (cytosol)

255. stearoyl-lipoteichoic acid synthesis (n=24), linked, N-acetylglucosamine substituted, EC 2.7.8.-
   24 UDP-N-acetylglucosamine + Stearoyllipoteichoic acid (n=24), linked, unsubstituted => 24 UDP + Stearoyllipoteichoic acid (n=24), linked, N-acetyl-D-glucosamine  (cytosol)

256. 2-octaprenyl-6-methoxyphenol hydroxylase
   O2 + 2-Octaprenyl-6-methoxyphenol => H2O + 2-Octaprenyl-6-methoxy-1,4-benzoquinone  (cytosol)

257. anteisoheptadecanoyl-UDP-glucosyltransferase (monoglucosyl)
   UDP-glucose + 1,2-Dianteisoheptadecanoyl-sn-glycerol => UDP + Monoglucosyl-1,2 dianteisoheptadecanoylglycerol  (cytosol)

258. anteisoheptadecanoyl-UDP-glucosyltransferase (diglucosyl)
   UDP-glucose + Monoglucosyl-1,2 dianteisoheptadecanoylglycerol => UDP + Diglucosyl-1,2 dianteisoheptadecanoylglycerol  (cytosol)

259. anteisoheptadecanoyl-lipoteichoic acid synthesis (n=24), linked, unsubstituted, EC 2.7.8.12
   24 CDPglycerol + Diglucosyl-1,2 dianteisoheptadecanoylglycerol <=> 24 CMP + 24 H+ + Anteisoheptadecanoyllipoteichoic acid (n=24), linked, unsubstituted  (cytosol)
   Genes: 1071400_._3_._peg_._1097

260. anteisoheptadecanoyl-lipoteichoic acid synthesis (n=24), unlinked, D-alanine substituted
   24 ATP + 24 D-Alanine + Anteisoheptadecanoyllipoteichoic acid (n=24), linked, unsubstituted => 24 PPi + 24 AMP + 48 H+ + Anteisoheptadecanoyllipoteichoic acid (n=24), linked, D-alanine substituted  (cytosol)
   Genes: 1071400_._3_._peg_._132 or 1071400_._3_._peg_._133

261. anteisoheptadecanoyl-lipoteichoic acid synthesis (n=24), linked, glucose substituted, EC 2.4.1.52
   24 UDP-glucose + Anteisoheptadecanoyllipoteichoic acid (n=24), linked, unsubstituted => 24 UDP + Anteisoheptadecanoyllipoteichoic acid (n=24), linked, glucose substituted  (cytosol)

262. anteisoheptadecanoyl-lipoteichoic acid synthesis (n=24), linked, N-acetylglucosamine substituted, EC 2.7.8.-
   24 UDP-N-acetylglucosamine + Anteisoheptadecanoyllipoteichoic acid (n=24), linked, unsubstituted => 24 UDP + Anteisoheptadecanoyllipoteichoic acid (n=24), linked, N-acetyl-D-glucosamine  (cytosol)

263. TECA4S
   H2O + 30 UDP-glucose + 30 UDP-N-acetyl-D-galactosamine => 30 UDP + 30 H+ + 30 UMP + tcam  (cytosol)

264. trans-hexaprenyltranstransferase, EC 2.5.1.-, 2.5.1.30
   Isopentenyldiphosphate + all-trans-Hexaprenyl diphosphate => PPi + H+ + all-trans-Heptaprenyl diphosphate  (cytosol)

265. rxn12008, EC 2.5.1.-
   Isopentenyldiphosphate + all-trans-Heptaprenyl diphosphate => PPi + H+ + Farnesylfarnesylgeraniol  (cytosol)

266. Lysophospholipase L1 (2-acylglycerophosphoglycerol, n-C18:0) (periplasm), EC 3.1.1.5
   H+ + ocdca + Glycerophosphoglycerol => H2O + 1-Acyl-sn-glycero-3-phosphoglycerol octadecanoyl  (cytosol)

267. Phospholipase A2 (phosphatidylglycerol, n-C18:0) (periplasm), EC 3.1.1.4
   H+ + ocdca + 1-Acyl-sn-glycero-3-phosphoglycerol octadecanoyl => H2O + Phosphatidylglycerol dioctadecanoyl  (cytosol)

268. stearoyl-cardiolipin synthase
   2 Phosphatidylglycerol dioctadecanoyl => Glycerol + Stearoylcardiolipin (B. subtilis)  (cytosol)

269. 2-octaprenylphenol hydroxylase
   O2 + 2 2-Octaprenylphenol => 2 2-Octaprenyl-6-hydroxyphenol  (cytosol)

270. isoheptadecanoyl-UDP-glucosyltransferase (monoglucosyl)
   UDP-glucose + 1,2-Diisoheptadecanoyl-sn-glycerol => UDP + Monoglucosyl-1,2 diisoheptadecanoylglycerol  (cytosol)

271. isoheptadecanoyl-UDP-glucosyltransferase (diglucosyl)
   UDP-glucose + Monoglucosyl-1,2 diisoheptadecanoylglycerol => UDP + Diglucosyl-1,2 diisoheptadecanoylglycerol  (cytosol)

272. isoheptadecanoyl-lipoteichoic acid synthesis (n=24), linked, unsubstituted, EC 2.7.8.12
   24 CDPglycerol + Diglucosyl-1,2 diisoheptadecanoylglycerol <=> 24 CMP + 24 H+ + Isoheptadecanoyllipoteichoic acid (n=24), linked, unsubstituted  (cytosol)
   Genes: 1071400_._3_._peg_._1097

273. isoheptadecanoyl-lipoteichoic acid synthesis (n=24), unlinked, D-alanine substituted
   24 ATP + 24 D-Alanine + Isoheptadecanoyllipoteichoic acid (n=24), linked, unsubstituted => 24 PPi + 24 AMP + 48 H+ + Isoheptadecanoyllipoteichoic acid (n=24), linked, D-alanine substituted  (cytosol)
   Genes: 1071400_._3_._peg_._132 or 1071400_._3_._peg_._133

274. isoheptadecanoyl-lipoteichoic acid synthesis (n=24), linked, N-acetylglucosamine substituted, EC 2.7.8.-
   24 UDP-N-acetylglucosamine + Isoheptadecanoyllipoteichoic acid (n=24), linked, unsubstituted => 24 UDP + Isoheptadecanoyllipoteichoic acid (n=24), linked, N-acetyl-D-glucosamine  (cytosol)

275. isoheptadecanoyl-lipoteichoic acid synthesis (n=24), linked, glucose substituted, EC 2.4.1.52
   24 UDP-glucose + Isoheptadecanoyllipoteichoic acid (n=24), linked, unsubstituted => 24 UDP + Isoheptadecanoyllipoteichoic acid (n=24), linked, glucose substituted  (cytosol)

276. Adenosine 3',5'-bisphosphate 3'-phosphohydrolase, EC 3.1.3.7
   H2O + Adenosine 3-5-bisphosphate => Phosphate + AMP  (cytosol)

277. Methyltransferase, EC 2.1.1.-
   S-Adenosyl-L-methionine + Tetrahydropteroyltri-L-glutamate => S-Adenosyl-homocysteine + H+ + 5-Methyltetrahydropteroyltri-L-glutamate  (cytosol)
   Genes: 1071400_._3_._peg_._362

278. S-Adenosyl-L-methionine:unsaturated-phospholipid methyltransferase (methenylating), EC 2.1.1.16
   S-Adenosyl-L-methionine + Phospholipid olefinic fatty acid <=> S-Adenosyl-homocysteine + H+ + Phospholipid methylene fatty acid  (cytosol)
   Genes: 1071400_._3_._peg_._321

279. S-adenosylmethione:2-demthylmenaquinone methyltransferase (menaquinone 7)
   S-Adenosyl-homocysteine + H+ + Menaquinone 7 => S-Adenosyl-L-methionine + 2dmmq7  (cytosol)

280. 1,4-dihydroxy-2-naphthoate octaprenyltransferase
   NADH + CO2 + PPi + H+ + 2dmmq7 => NAD + 1-4-Dihydroxy-2-naphthoate + all-trans-Heptaprenyl diphosphate  (cytosol)

281. biotin-carboxyl-carrier-protein:carbon-dioxide ligase (ADP-forming), EC 6.3.4.14
   ATP + H2CO3 + Holo-[carboxylase] <=> ADP + Phosphate + H+ + Carboxybiotin-carboxyl-carrier protein  (cytosol)
   Genes: 1071400_._3_._peg_._1660 and 1071400_._3_._peg_._1664 and 1071400_._3_._peg_._1666

282. Acetyl-CoA:carbon-dioxide ligase (ADP-forming), EC 6.4.1.2
   Acetyl-CoA + Carboxybiotin-carboxyl-carrier protein => Malonyl-CoA + Holo-[carboxylase]  (cytosol)
   Genes: 1071400_._3_._peg_._1662 and 1071400_._3_._peg_._1663